One subsystem of iYL1228 strain model iKP_SK1193, a genome-scale metabolic model of Klebsiella pneumoniae strain iKP_SK1193: 6 reactions and 7 genes.

1. Inositol 2-dehydrogenase, EC 1.1.1.18
   Myo-Inositol + NAD+ → 2-Inosose + H+ + NADH  (cytosol)
   Genes: KPSK_04569 or KPSK_04785

2. 2-Inosose dehydratase, EC 4.2.1.44
   2-Inosose → D-2,3-Diketo 4-deoxy-epi-inositol + H2O  (cytosol)
   Genes: KPSK_04787

3. D-2,3-Diketo 4-deoxy-epi-inositol dehydratase, EC 3.7.1
   D-2,3-Diketo 4-deoxy-epi-inositol + H2O → 2-Deoxy-5-keto-D-gluconic acid + H+  (cytosol)
   Genes: KPSK_03245 and KPSK_04784

4. 2-Deoxy-5-Keto-D-gluconate kinase, EC 2.7.1.92
   ATP C10H12N5O13P3 + 2-Deoxy-5-keto-D-gluconic acid → ADP C10H12N5O10P2 + 2-Deoxy-5-keto-D-gluconic acid 6-phosphate + H+  (cytosol)
   Genes: KPSK_04783

5. 2-Deoxy-5-keto-D-gluconate 6-phosphate aldolase, EC 4.1.2.29
   2-Deoxy-5-keto-D-gluconic acid 6-phosphate → Dihydroxyacetone phosphate + Malonate semialdehyde  (cytosol)

6. Methylmalonate-semialdehyde dehydrogenase (malonic semialdehyde), EC 1.2.1, 1.2.1.18, 1.2.1.27
   CoA + Malonate semialdehyde + NAD+ → Acetyl-CoA + CO2 + NADH  (cytosol)
   Genes: KPSK_03246

Subsystem: Inositol Metabolism